Fatty acid biosynthesis in Latilactobacillus sakei
Subsystem of Lactobacillus sakei strain WiKim0063 (Tjmoutinho/Lactobacillus), a genome-scale metabolic model of Latilactobacillus sakei. It holds 18 reactions and 4 genes.
The model file names no subsystems; reactions are grouped by the subsystem or pathway that their identifiers have in BiGG, VMH, KEGG or MetaCyc, so a group may be only a fragment of its pathway.

reaction | equation | compartment | EC | gene rule | PMID
rxn05324_c: Dodecanoyl-[acyl-carrier protein]:malonyl-CoA C-acyltransferase(decarboxylating, oxoacyl- and enoyl-reducing) | NADH + 2 H+ + (2E)-Dodecenoyl-[acp] → NAD + Dodecanoyl-ACP | cytosol | 1.3.1.9, 2.3.1.86 | 1599__SBML_DOT7SBML_DOT__peg_._438 | -
rxn05345_c: dodecanoyl-[acyl-carrier-protein]:malonyl-[acyl-carrier-protein] C-acyltransferase (decarboxylating) | Dodecanoyl-ACP + Malonyl-acyl-carrierprotein- → CO2 + 3-oxotetradecanoyl-acp + ACP | cytosol | 2.3.1.179, 2.3.1.180, 2.3.1.41 | 1599__SBML_DOT7SBML_DOT__peg_._428 and 1599__SBML_DOT7SBML_DOT__peg_._432 | -
rxn05458_c: [Acyl-carrier-protein] acetyltransferase | CoA + H+ + hexadecanoyl-acp ⇌ Palmitoyl-CoA + ACP | cytosol | - | 1599__SBML_DOT7SBML_DOT__peg_._430 | -
rxn05465_c: Malonyl-CoA:[acyl-carrier-protein] S-malonyltransferase | H+ + Malonyl-CoA + ACP ⇌ CoA + Malonyl-acyl-carrierprotein- | cytosol | 2.3.1.39, 2.3.1.85, 2.3.1.86 | 1599__SBML_DOT7SBML_DOT__peg_._430 | -
rxn05346_c: butyryl-[acyl-carrier protein]:malonyl-[acyl-carrier-protein] C-acyltransferase (decarboxylating) | Butyryl-ACP + Malonyl-acyl-carrierprotein- → CO2 + 3-Oxohexanoyl-[acp] + ACP | cytosol | 2.3.1.179, 2.3.1.180, 2.3.1.41 | 1599__SBML_DOT7SBML_DOT__peg_._428 and 1599__SBML_DOT7SBML_DOT__peg_._432 | -
rxn05349_c: acetyl-CoA:[acyl-carrier-protein] S-acetyltransferase | Acetyl-CoA + ACP ⇌ CoA + Acetyl-ACP | cytosol | 2.3.1.179, 2.3.1.180, 2.3.1.38 | 1599__SBML_DOT7SBML_DOT__peg_._428 and 1599__SBML_DOT7SBML_DOT__peg_._432 | -
rxn05347_c: Acyl-[acyl-carrier-protein]:malonyl-[acyl-carrier-protein] C-acyltransferase (decarboxylating) | Malonyl-acyl-carrierprotein- + Acetyl-ACP → CO2 + Acetoacetyl-ACP + ACP | cytosol | 2.3.1.179, 2.3.1.180, 2.3.1.41 | 1599__SBML_DOT7SBML_DOT__peg_._428 and 1599__SBML_DOT7SBML_DOT__peg_._432 | -
rxn05350_c: hexanoyl-[acyl-carrier protein]:malonyl-[acyl-carrier-protein] C-acyltransferase (decarboxylating) | H+ + Hexanoyl-ACP + Malonyl-acyl-carrierprotein- → CO2 + 3-oxooctanoyl-acp + ACP | cytosol | 2.3.1.179, 2.3.1.180, 2.3.1.41 | 1599__SBML_DOT7SBML_DOT__peg_._428 and 1599__SBML_DOT7SBML_DOT__peg_._432 | -
rxn05348_c: Decanoyl-[acyl-carrier protein]:malonyl-[acyl-carrier-protein] C-acyltransferase (decarboxylating) | Decanoyl-ACP + Malonyl-acyl-carrierprotein- → CO2 + 3-oxododecanoyl-acp + ACP | cytosol | 2.3.1.179, 2.3.1.180, 2.3.1.41 | 1599__SBML_DOT7SBML_DOT__peg_._428 and 1599__SBML_DOT7SBML_DOT__peg_._432 | -
rxn05344_c: Tetradecanoyl-[acyl-carrier protein]:malonyl-[acyl-carrier-protein] C-acyltransferase (decarboxylating) | Myristoyl-ACP + Malonyl-acyl-carrierprotein- → CO2 + 3-oxohexadecanoyl-acp + ACP | cytosol | 2.3.1.179, 2.3.1.180, 2.3.1.41 | 1599__SBML_DOT7SBML_DOT__peg_._428 and 1599__SBML_DOT7SBML_DOT__peg_._432 | -
rxn05343_c: Octanoyl-[acyl-carrier protein]:malonyl-[acyl-carrier-protein] C-acyltransferase (decarboxylating) | Octanoyl-ACP + Malonyl-acyl-carrierprotein- → CO2 + 3-oxodecanoyl-acp + ACP | cytosol | 2.3.1.179, 2.3.1.180, 2.3.1.41 | 1599__SBML_DOT7SBML_DOT__peg_._428 and 1599__SBML_DOT7SBML_DOT__peg_._432 | -
rxn05327_c: Decanoyl-[acyl-carrier protein]:malonyl-CoA C-acyltransferase(decarboxylating, oxoacyl- and enoyl-reducing) | NADH + 2 H+ + (2E)-Decenoyl-[acp] → NAD + Decanoyl-ACP | cytosol | 1.3.1.9, 2.3.1.86 | 1599__SBML_DOT7SBML_DOT__peg_._438 | -
rxn05322_c: Butyryl-[acyl-carrier protein]:malonyl-CoA C-acyltransferase(decarboxylating, oxoacyl- and enoyl-reducing) | NADH + 2 H+ + But-2-enoyl-[acyl-carrier protein] → NAD + Butyryl-ACP | cytosol | 1.3.1.9, 2.3.1.86 | 1599__SBML_DOT7SBML_DOT__peg_._438 | -
rxn07579_c: rxn07579 | NADH + H+ + (2E)-Octadecenoyl-[acp] ⇌ NAD + Stearoyl-[acyl-carrier protein] | cytosol | 1.3.1.-, 1.3.1.9 | 1599__SBML_DOT7SBML_DOT__peg_._438 | -
rxn05325_c: Octanoyl-[acyl-carrier protein]:malonyl-CoA C-acyltransferase(decarboxylating, oxoacyl- and enoyl-reducing) | NADH + H+ + (2E)-Octenoyl-[acp] → NAD + Octanoyl-ACP | cytosol | 1.3.1.9, 2.3.1.86 | 1599__SBML_DOT7SBML_DOT__peg_._438 | -
rxn05328_c: Hexadecanoyl-[acyl-carrier protein]:malonyl-CoA C-acyltransferase(decarboxylating, oxoacyl- and enoyl-reducing) | NADH + H+ + (2E)-Hexadecenoyl-[acp] → NAD + hexadecanoyl-acp | cytosol | 1.3.1.9, 2.3.1.86 | 1599__SBML_DOT7SBML_DOT__peg_._438 | -
rxn05323_c: Tetradecanoyl-[acyl-carrier protein]:malonyl-CoA C-acyltransferase(decarboxylating, oxoacyl- and enoyl-reducing) | NADH + 2 H+ + (2E)-Tetradecenoyl-[acp] → NAD + Myristoyl-ACP | cytosol | 1.3.1.9, 2.3.1.86 | 1599__SBML_DOT7SBML_DOT__peg_._438 | -
rxn05326_c: Hexanoyl-[acyl-carrier protein]:malonyl-CoA C-acyltransferase(decarboxylating, oxoacyl- and enoyl-reducing) | NADH + H+ + (2E)-Hexenoyl-[acp] → NAD + Hexanoyl-ACP | cytosol | 1.3.1.9, 2.3.1.86 | 1599__SBML_DOT7SBML_DOT__peg_._438 | -